Gut microbiome atlas model msp_0279: Transport
Organism: Cloacibacillus porcorum (metagenomic species pangenome msp_0279)
156 reactions.
The model file names no subsystems; reactions are grouped by the subsystem or pathway that their identifiers have in BiGG, VMH, KEGG or MetaCyc, so a group may be only a fragment of its pathway.

reaction | equation | compartment | EC | gene rule | PMID
t_Cl | Cl- [boundary] ⇌ Cl- [cytosol] | several | - | - | -
t_Sulfate | Sulfate [boundary] ⇌ Sulfate [cytosol] | several | - | - | -
t_Cu2+ | Cu2+ [boundary] ⇌ Cu2+ [cytosol] | several | - | - | -
t_Mg | Mg [boundary] ⇌ Mg [cytosol] | several | - | - | -
t_Ca2+ | Ca2+ [boundary] ⇌ Ca2+ [cytosol] | several | - | - | -
t_NH3 | NH3 [boundary] ⇌ NH3 [cytosol] | several | - | - | -
t_H2O | H2O [boundary] ⇌ H2O [cytosol] | several | - | - | -
t_Biomass | Biomass [boundary] ⇌ Biomass [cytosol] | several | - | - | -
t_Butyrate | Butyrate [boundary] ⇌ Butyrate [cytosol] | several | - | - | -
t_D-Lactate | D-Lactate [boundary] ⇌ D-Lactate [cytosol] | several | - | - | -
t_Ethanol | Ethanol [boundary] ⇌ Ethanol [cytosol] | several | - | - | -
t_Formate | Formate [boundary] ⇌ Formate [cytosol] | several | - | - | -
t_H2 | H2 [boundary] ⇌ H2 [cytosol] | several | - | - | -
t_L-Lactate | L-Lactate [boundary] ⇌ L-Lactate [cytosol] | several | - | - | -
t_Nitrite | Nitrite [boundary] ⇌ Nitrite [cytosol] | several | - | - | -
t_Phosphate | Phosphate [boundary] ⇌ Phosphate [cytosol] | several | - | - | -
t_Propionate | Propionate [boundary] ⇌ Propionate [cytosol] | several | - | - | -
t_O2 | O2 [boundary] ⇌ O2 [cytosol] | several | - | - | -
t_D-Glucose | D-Glucose [boundary] ⇌ D-Glucose [cytosol] | several | - | - | -
t_CO2 | CO2 [boundary] ⇌ CO2 [cytosol] | several | - | - | -
t_Acetate | Acetate [boundary] ⇌ Acetate [cytosol] | several | - | - | -
t_Succinate | Succinate [boundary] ⇌ Succinate [cytosol] | several | - | - | -
t_(S,S)-2,3-Butanediol | (S,S)-2,3-Butanediol [boundary] ⇌ (S,S)-2,3-Butanediol [cytosol] | several | - | - | -
t_H2S | H2S [boundary] ⇌ H2S [cytosol] | several | - | - | -
t_Fe2 | Fe2+ [boundary] ⇌ Fe2+ [cytosol] | several | - | - | -
t_fe3 | fe3 [boundary] ⇌ fe3 [cytosol] | several | - | - | -
t_Acetaldehyde | Acetaldehyde [boundary] ⇌ Acetaldehyde [cytosol] | several | - | - | -
t_Adenosine | Adenosine [boundary] ⇌ Adenosine [cytosol] | several | - | - | -
t_AMP | AMP [boundary] ⇌ AMP [cytosol] | several | - | - | -
t_Amylotriose | Amylotriose [boundary] ⇌ Amylotriose [cytosol] | several | - | - | -
t_BIOT | BIOT [boundary] ⇌ BIOT [cytosol] | several | - | - | -
t_Choline | Choline [boundary] ⇌ Choline [cytosol] | several | - | - | -
t_Cytidine | Cytidine [boundary] ⇌ Cytidine [cytosol] | several | - | - | -
t_Cytosine | Cytosine [boundary] ⇌ Cytosine [cytosol] | several | - | - | -
t_DAlanine | D-Alanine [boundary] ⇌ D-Alanine [cytosol] | several | - | - | -
t_Deoxyadenosine | Deoxyadenosine [boundary] ⇌ Deoxyadenosine [cytosol] | several | - | - | -
t_Deoxycytidine | Deoxycytidine [boundary] ⇌ Deoxycytidine [cytosol] | several | - | - | -
t_Deoxyguanosine | Deoxyguanosine [boundary] ⇌ Deoxyguanosine [cytosol] | several | - | - | -
t_Deoxyinosine | Deoxyinosine [boundary] ⇌ Deoxyinosine [cytosol] | several | - | - | -
t_Deoxyuridine | Deoxyuridine [boundary] ⇌ Deoxyuridine [cytosol] | several | - | - | -
t_DRibose | D-Ribose [boundary] ⇌ D-Ribose [cytosol] | several | - | - | -
t_Glycerol | Glycerol [boundary] ⇌ Glycerol [cytosol] | several | - | - | -
t_GSH | GSH [boundary] ⇌ GSH [cytosol] | several | - | - | -
t_Guanine | Guanine [boundary] ⇌ Guanine [cytosol] | several | - | - | -
t_H2S2O3 | H2S2O3 [boundary] ⇌ H2S2O3 [cytosol] | several | - | - | -
t_Heme | Heme [boundary] ⇌ Heme [cytosol] | several | - | - | -
t_Homocysteine | Homocysteine [boundary] ⇌ Homocysteine [cytosol] | several | - | - | -
t_HYXN | HYXN [boundary] ⇌ HYXN [cytosol] | several | - | - | -
t_Inosine | Inosine [boundary] ⇌ Inosine [cytosol] | several | - | - | -
t_LACT | LACT [boundary] ⇌ LACT [cytosol] | several | - | - | -
t_LAlanine | L-Alanine [boundary] ⇌ L-Alanine [cytosol] | several | - | - | -
t_LArabinose | L-Arabinose [boundary] ⇌ L-Arabinose [cytosol] | several | - | - | -
t_LArginine | L-Arginine [boundary] ⇌ L-Arginine [cytosol] | several | - | - | -
t_LAsparagine | L-Asparagine [boundary] ⇌ L-Asparagine [cytosol] | several | - | - | -
t_LAspartate | L-Aspartate [boundary] ⇌ L-Aspartate [cytosol] | several | - | - | -
t_LCysteine | L-Cysteine [boundary] ⇌ L-Cysteine [cytosol] | several | - | - | -
t_LGlutamate | L-Glutamate [boundary] ⇌ L-Glutamate [cytosol] | several | - | - | -
t_LGlutamine | L-Glutamine [boundary] ⇌ L-Glutamine [cytosol] | several | - | - | -
t_LHistidine | L-Histidine [boundary] ⇌ L-Histidine [cytosol] | several | - | - | -
t_LInositol | L-Inositol [boundary] ⇌ L-Inositol [cytosol] | several | - | - | -
t_LIsoleucine | L-Isoleucine [boundary] ⇌ L-Isoleucine [cytosol] | several | - | - | -
t_LLeucine | L-Leucine [boundary] ⇌ L-Leucine [cytosol] | several | - | - | -
t_LLysine | L-Lysine [boundary] ⇌ L-Lysine [cytosol] | several | - | - | -
t_LMethionine | L-Methionine [boundary] ⇌ L-Methionine [cytosol] | several | - | - | -
t_LPhenylalanine | L-Phenylalanine [boundary] ⇌ L-Phenylalanine [cytosol] | several | - | - | -
t_LThreonine | L-Threonine [boundary] ⇌ L-Threonine [cytosol] | several | - | - | -
t_LTryptophan | L-Tryptophan [boundary] ⇌ L-Tryptophan [cytosol] | several | - | - | -
t_LTyrosine | L-Tyrosine [boundary] ⇌ L-Tyrosine [cytosol] | several | - | - | -
t_LValine | L-Valine [boundary] ⇌ L-Valine [cytosol] | several | - | - | -
t_Maltose | Maltose [boundary] ⇌ Maltose [cytosol] | several | - | - | -
t_Niacin | Niacin [boundary] ⇌ Niacin [cytosol] | several | - | - | -
t_Ornithine | Ornithine [boundary] ⇌ Ornithine [cytosol] | several | - | - | -
t_PPi | PPi [boundary] ⇌ PPi [cytosol] | several | - | - | -
t_XAN | XAN [boundary] ⇌ XAN [cytosol] | several | - | - | -
t_1,3Propanediol | 1,3-Propanediol [boundary] ⇌ 1,3-Propanediol [cytosol] | several | - | - | -
t_5Deoxyadenosine | 5'-Deoxyadenosine [boundary] ⇌ 5'-Deoxyadenosine [cytosol] | several | - | - | -
t_Acetoacetate | Acetoacetate [boundary] ⇌ Acetoacetate [cytosol] | several | - | - | -
t_BET | BET [boundary] ⇌ BET [cytosol] | several | - | - | -
t_Calomide | Calomide [boundary] ⇌ Calomide [cytosol] | several | - | - | -
t_Carnosine | Carnosine [boundary] ⇌ Carnosine [cytosol] | several | - | - | -
t_Cbl | Cbl [boundary] ⇌ Cbl [cytosol] | several | - | - | -
t_Citrate | Citrate [boundary] ⇌ Citrate [cytosol] | several | - | - | -
t_CysGly | Cys-Gly [boundary] ⇌ Cys-Gly [cytosol] | several | - | - | -
t_Dulcose | Dulcose [boundary] ⇌ Dulcose [cytosol] | several | - | - | -
t_Glycine | Glycine [boundary] ⇌ Glycine [cytosol] | several | - | - | -
t_Glycolaldehyde | Glycolaldehyde [boundary] ⇌ Glycolaldehyde [cytosol] | several | - | - | -
t_LProline | L-Proline [boundary] ⇌ L-Proline [cytosol] | several | - | - | -
t_Maltohexaose | Maltohexaose [boundary] ⇌ Maltohexaose [cytosol] | several | - | - | -
t_Methanol | Methanol [boundary] ⇌ Methanol [cytosol] | several | - | - | -
t_NAcetylDglucosamine | N-Acetyl-D-glucosamine [boundary] ⇌ N-Acetyl-D-glucosamine [cytosol] | several | - | - | -
t_Putrescine | Putrescine [boundary] ⇌ Putrescine [cytosol] | several | - | - | -
t_Riboflavin | Riboflavin [boundary] ⇌ Riboflavin [cytosol] | several | - | - | -
t_Sorbitol | Sorbitol [boundary] ⇌ Sorbitol [cytosol] | several | - | - | -
t_Spermidine | Spermidine [boundary] ⇌ Spermidine [cytosol] | several | - | - | -
t_Sucrose | Sucrose [boundary] ⇌ Sucrose [cytosol] | several | - | - | -
t_Taurine | Taurine [boundary] ⇌ Taurine [cytosol] | several | - | - | -
t_Thiamin | Thiamin [boundary] ⇌ Thiamin [cytosol] | several | - | - | -
t_Thymidine | Thymidine [boundary] ⇌ Thymidine [cytosol] | several | - | - | -
t_Thyminose | Thyminose [boundary] ⇌ Thyminose [cytosol] | several | - | - | -
t_Uracil | Uracil [boundary] ⇌ Uracil [cytosol] | several | - | - | -
t_Uridine | Uridine [boundary] ⇌ Uridine [cytosol] | several | - | - | -
t_Mn2+ | Mn2+ [boundary] ⇌ Mn2+ [cytosol] | several | - | - | -
t_Formaldehyde | Formaldehyde [boundary] ⇌ Formaldehyde [cytosol] | several | - | - | -
t_Fumarate | Fumarate [boundary] ⇌ Fumarate [cytosol] | several | - | - | -
t_Oxidized glutathione | Oxidized glutathione [boundary] ⇌ Oxidized glutathione [cytosol] | several | - | - | -
t_Adenine | Adenine [boundary] ⇌ Adenine [cytosol] | several | - | - | -
t_Nicotinamide | Nicotinamide [boundary] ⇌ Nicotinamide [cytosol] | several | - | - | -
t_4-Hydroxybenzoate | 4-Hydroxybenzoate [boundary] ⇌ 4-Hydroxybenzoate [cytosol] | several | - | - | -
t_Co2+ | Co2+ [boundary] ⇌ Co2+ [cytosol] | several | - | - | -
t_D-Glutamate | D-Glutamate [boundary] ⇌ D-Glutamate [cytosol] | several | - | - | -
t_Nitrate | Nitrate [boundary] ⇌ Nitrate [cytosol] | several | - | - | -
t_Chorismate | Chorismate [boundary] ⇌ Chorismate [cytosol] | several | - | - | -
t_Folate | Folate [boundary] ⇌ Folate [cytosol] | several | - | - | -
t_N-Acetyl-D-mannosamine | N-Acetyl-D-mannosamine [boundary] ⇌ N-Acetyl-D-mannosamine [cytosol] | several | - | - | -
t_Siroheme | Siroheme [boundary] ⇌ Siroheme [cytosol] | several | - | - | -
t_Menaquinone 7 | Menaquinone 7 [boundary] ⇌ Menaquinone 7 [cytosol] | several | - | - | -
NADH dehydrogenase (menaquinone-7 & 4 protons) | NADH [cytosol] + 5 H+ [cytosol] + Menaquinone 7 [cytosol] → NAD [cytosol] + mql7 [cytosol] + 4 H+ [extracellularC] | several | 1.6.5.3 | - | -
NADH dehydrogenase (Menaquinone 7 & 2 protons) | NADH [cytosol] + 3 H+ [cytosol] + Menaquinone 7 [cytosol] → NAD [cytosol] + mql7 [cytosol] + 2 H+ [extracellularC] | several | - | - | -
t_2-Demethylmenaquinone 8 | 2-Demethylmenaquinone 8 [boundary] ⇌ 2-Demethylmenaquinone 8 [cytosol] | several | - | - | -
NADH dehydrogenase (demethylmenaquinone-8 & 3 protons) (periplasm) | NADH [cytosol] + 2-Demethylmenaquinone 8 [cytosol] + H+ [extracellularC] → NAD [cytosol] + 2-Demethylmenaquinol 8 [cytosol] | several | 1.6.5.3 | - | -
NADH dehydrogenase (demethylmenaquinone-8 & 2.8 protons) | NADH [cytosol] + 3.8 H+ [cytosol] + 2-Demethylmenaquinone 8 [cytosol] → NAD [cytosol] + 2-Demethylmenaquinol 8 [cytosol] + 2.8 H+ [extracellularC] | several | 1.6.5.3 | - | -
t_Menaquinone 8 | Menaquinone 8 [boundary] ⇌ Menaquinone 8 [cytosol] | several | - | - | -
NADH dehydrogenase (menaquinone-8 & 3 protons) (periplasm) | NADH [cytosol] + 4 H+ [cytosol] + Menaquinone 8 [cytosol] → NAD [cytosol] + Menaquinol 8 [cytosol] + 3 H+ [extracellularC] | several | 1.6.5.3 | - | -
NADH dehydrogenase (menaquinone-8 & 2 protons) | NADH [cytosol] + 3 H+ [cytosol] + Menaquinone 8 [cytosol] → NAD [cytosol] + Menaquinol 8 [cytosol] + 2 H+ [extracellularC] | several | 1.6.5.3 | - | -
t_Ubiquinone-8 | Ubiquinone-8 [boundary] ⇌ Ubiquinone-8 [cytosol] | several | - | - | -
t_2-Oxobutyrate | 2-Oxobutyrate [boundary] ⇌ 2-Oxobutyrate [cytosol] | several | - | - | -
t_3MOP | 3MOP [boundary] ⇌ 3MOP [cytosol] | several | - | - | -
t_ABEE | ABEE [boundary] ⇌ ABEE [cytosol] | several | - | - | -
t_Glycerol-3-phosphate | Glycerol-3-phosphate [boundary] ⇌ Glycerol-3-phosphate [cytosol] | several | - | - | -
t_H+ | H+ [boundary] ⇌ H+ [cytosol] | several | - | - | -
t_indol | indol [boundary] ⇌ indol [cytosol] | several | - | - | -
t_Nicotinamide ribonucleotide | Nicotinamide ribonucleotide [boundary] ⇌ Nicotinamide ribonucleotide [cytosol] | several | - | - | -
t_PAN | PAN [boundary] ⇌ PAN [cytosol] | several | - | - | -
t_Pyridoxal phosphate | Pyridoxal phosphate [boundary] ⇌ Pyridoxal phosphate [cytosol] | several | - | - | -
t_Zn2+ | Zn2+ [boundary] ⇌ Zn2+ [cytosol] | several | - | - | -
t_1,2-Diacyl-sn-glycerol dioctadecanoyl | 1,2-Diacyl-sn-glycerol dioctadecanoyl [boundary] ⇌ 1,2-Diacyl-sn-glycerol dioctadecanoyl [cytosol] | several | - | - | -
t_meso-2,6-Diaminopimelate | meso-2,6-Diaminopimelate [boundary] ⇌ meso-2,6-Diaminopimelate [cytosol] | several | - | - | -
t_L-Serine | L-Serine [boundary] ⇌ L-Serine [cytosol] | several | - | - | -
t_D-Fructose | D-Fructose [boundary] ⇌ D-Fructose [cytosol] | several | - | - | -
t_D-Mannose | D-Mannose [boundary] ⇌ D-Mannose [cytosol] | several | - | - | -
t_Oxalate | Oxalate [boundary] ⇌ Oxalate [cytosol] | several | - | - | -
t_beta D-Galactose | beta D-Galactose [boundary] ⇌ beta D-Galactose [cytosol] | several | - | - | -
t_L-Fucose | L-Fucose [boundary] ⇌ L-Fucose [cytosol] | several | - | - | -
t_Starch | Starch [boundary] ⇌ Starch [cytosol] | several | - | - | -
t_octanoate | octanoate [boundary] ⇌ octanoate [cytosol] | several | - | - | -
t_Melibiose | Melibiose [boundary] ⇌ Melibiose [cytosol] | several | - | - | -
t_Amylose | Amylose [boundary] ⇌ Amylose [cytosol] | several | - | - | -
t_Raffinose_Melitose | Melitose [boundary] ⇌ Melitose [cytosol] | several | - | - | -
t_Isovaleric_acid | Isovaleric acid [boundary] ⇌ Isovaleric acid [cytosol] | several | - | - | -
t_H2O2 | H2O2 [boundary] ⇌ H2O2 [cytosol] | several | - | - | -
NADH dehydrogenase (ubiquinone-8 & 3 protons) (periplasm) | NADH [cytosol] + 4 H+ [cytosol] + Ubiquinone-8 [cytosol] → NAD [cytosol] + Ubiquinol-8 [cytosol] + 3 H+ [extracellularC] | several | 1.6.5.3 | - | -
NADH:ubiquinone oxidoreductase | QH2 [cytosol] → Q [cytosol] + 2 H+ [extracellularC] | several | 1.6.5.3, 1.6.99.3 | - | -
NADH dehydrogenase (ubiquinone-8 & 4 protons) | NADH [cytosol] + 5 H+ [cytosol] + Ubiquinone-8 [cytosol] → NAD [cytosol] + Ubiquinol-8 [cytosol] + 4 H+ [extracellularC] | several | 1.6.5.3 | - | -
NADH dehydrogenase (methylmenaquinone-7 & 4 protons) | NADH [cytosol] + 5 H+ [cytosol] + methylmenaquinone 7 [cytosol] → NAD [cytosol] + methymenaquinol 7 [cytosol] + 4 H+ [extracellularC] | several | 1.6.5.3 | - | -
NADH dehydrogenase (ubiquinone-8 & 3.5 protons) | NADH [cytosol] + 4.5 H+ [cytosol] + Ubiquinone-8 [cytosol] → NAD [cytosol] + Ubiquinol-8 [cytosol] + 3.5 H+ [extracellularC] | several | 1.6.5.3 | - | -
t_Sulfite | Sulfite [boundary] ⇌ Sulfite [cytosol] | several | - | - | -